Cardiolipin Biosynthesis CL(i-12:0/17:0/18:0/a-25:0) (SMP0665160)

Organism: Rattus norvegicus
Category: Metabolite Pathway / Metabolic
Propagated by homology from SMP0224651

Summary:
Cardiolipin (CL) is an important component of the inner mitochondrial membrane where it constitutes about 20% of the total lipid composition. It is essential for the optimal function of numerous enzymes that are involved in mitochondrial energy metabolism (Wikipedia). Cardiolipin biosynthesis occurs mainly in the mitochondria, but there also exists an alternative synthesis route for CDP-diacylglycerol that takes place in the endoplasmic reticulum. This second route may supplement this pathway. All membrane-localized enzymes are coloured dark green in the image. First, dihydroxyacetone phosphate (or glycerone phosphate) from glycolysis is used by the cytosolic enzyme glycerol-3-phosphate dehydrogenase [NAD(+)] to synthesize sn-glycerol 3-phosphate. Second, the mitochondrial outer membrane enzyme glycerol-3-phosphate acyltransferase esterifies an acyl-group to the sn-1 position of sn-glycerol 3-phosphate to form 1-acyl-sn-glycerol 3-phosphate (lysophosphatidic acid or LPA). Third, the enzyme 1-acyl-sn-glycerol-3-phosphate acyltransferase converts LPA into phosphatidic acid (PA or 1,2-diacyl-sn-glycerol 3-phosphate) by esterifying an acyl-group to the sn-2 position of the glycerol backbone. PA is then transferred to the inner mitochondrial membrane to continue cardiolipin synthesis. Fourth, magnesium-dependent phosphatidate cytidylyltransferase catalyzes the conversion of PA into CDP-diacylglycerol. Fifth, CDP-diacylglycerol--glycerol-3-phosphate 3-phosphatidyltransferase synthesizes phosphatidylglycerophosphate (PGP). Sixth, phosphatidylglycerophosphatase and protein-tyrosine phosphatase dephosphorylates PGP to form phosphatidylglycerol (PG). Last, cardiolipin synthase catalyzes the synthesis of cardiolipin by transferring a phosphatidyl group from a second CDP-diacylglycerol to PG. It requires a divalent metal cation cofactor.

References:
PMID 15057822, PMID 22673903, PMID 15489334, PMID 15632090